Path2Models BMID000000142745: Peptidoglycan biosynthesis
Organism: Chlamydia psittaci VS225
11 reactions and 7 genes.
The model assigns no subsystems; reactions are grouped by the KEGG pathway of their KEGG reaction, so a group may be only a fragment of its pathway. Arrows are two-way because the pipeline did not curate directions.

- H(+) + UDP-N-acetylmuramoyl-L-alanyl-D-glutamyl-6-carboxy-L-lysyl-D-alanyl-D-alanine + ADP + phosphate <-> UDP-N-acetylmuramoyl-L-alanyl-D-gamma-glutamyl-meso-2,6-diaminoheptanedioate(4-) + ATP + D-alanyl-D-alanine in the intracellular. UDP-N-acetylmuramoyl-L-alanyl-D-glutamyl-meso-2,6-diaminoheptanedioate:D-alanyl-D-alanine ligase(ADP-forming) (EC 6.3.2.10, 6.3.2.15), encoded by B600_0982.
- H(+) + ADP + UDP-N-acetyl-alpha-D-muramoyl-L-alanyl-gamma-D-glutamyl-L-lysyl-D-alanyl-D-alanine + phosphate <-> ATP + D-alanyl-D-alanine + UDP-N-acetylmuramoyl-L-alanyl-D-gamma-glutamyl-L-lysine(3-) in the intracellular. UDP-N-acetylmuramoyl-L-alanyl-D-glutamyl-L-lysine:alanyl-D-alanine ligase (ADP-forming) (EC 6.3.2.10), encoded by B600_0982.
- H(+) + UDP-N-acetylmuramoyl-L-alanyl-D-gamma-glutamyl-meso-2,6-diaminoheptanedioate(4-) + ADP + phosphate <-> ATP + meso-2,6-diaminopimelic acid dizwitterion + UDP-N-acetylmuramoyl-L-alanyl-D-glutamate(4-) in the intracellular. UDP-N-acetylmuramoyl-L-alanyl-D-glutamate:(L)-meso-2,6-diaminoheptanedioate gamma-ligase (ADP-forming) (EC 6.3.2.13), encoded by B600_0435.
- H(+) + ADP + phosphate + UDP-N-acetylmuramoyl-L-alanyl-D-glutamate(4-) <-> UDP-N-acetylmuramoyl-L-alaninate(3-) + ATP + D-glutamate in the intracellular. UDP-N-acetylmuramoyl-L-alanine:D-glutamate ligase(ADP-forming) (EC 6.3.2.9), encoded by B600_0979.
- H(+) + undecaprenyldiphosphonato-N-acetyl-(N-acetylglucosaminyl)muramoyl-L-alanyl-gamma-D-glutamyl-L-lysyl-D-alanyl-D-alanine + UDP <-> undecaprenyldiphosphonato-N-acetylmuramoyl-L-alanyl-D-gamma-glutamyl-L-lysyl-D-alanyl-D-alanine + UDP-N-acetyl-alpha-D-glucosamine(2-) in the intracellular. UDP-N-acetyl-D-glucosamine:N-acetyl-alpha-D-muramyl(oyl-L-Ala-gamma-D-Glu-L-Lys-D-Ala-D-Ala)-diphosphoundecaprenol 4-beta-N-acetylglucosaminlytransferase (EC 2.4.1.227), encoded by B600_0976.
- undecaprenyldiphosphonato-N-acetylmuramoyl-L-alanyl-D-gamma-glutamyl-L-lysyl-D-alanyl-D-alanine + UMP(2-) <-> UDP-N-acetyl-alpha-D-muramoyl-L-alanyl-gamma-D-glutamyl-L-lysyl-D-alanyl-D-alanine + ditrans,octacis-undecaprenyl phosphate in the intracellular. UDPMurAc(oyl-L-Ala-D-gamma-Glu-L-Lys-D-Ala-D-Ala):undecaprenyl-phosphate phospho-N-acetylmuramoyl-pentapeptide-transferase (EC 2.7.8.13), encoded by B600_0980.
- UDP-N-acetylmuramoyl-L-alanyl-D-glutamyl-6-carboxy-L-lysyl-D-alanyl-D-alanine + ditrans,octacis-undecaprenyl phosphate <-> N-acetylmuramoyl-L-alanyl-D-glutamyl-meso-2,6-diaminopimelyl-D-alanyl-D-alanine-diphosphoundecaprenol + UMP(2-) in the intracellular. UDP-N-acetylmuramoyl-L-alanyl-gamma-D-glutamyl-meso-2,6-diaminopimeloyl-D-alanyl-D-alanine:undecaprenyl-phosphate phospho-N-acetylmuramoyl-pentapeptide-transferase (EC 2.7.8.13), encoded by B600_0980.
- H(+) + N-acetylmuramoyl-L-alanyl-D-glutamyl-meso-2,6-diaminopimelyl-D-alanyl-D-alanine-diphosphoundecaprenyl-N-acetylglucosamine + UDP <-> N-acetylmuramoyl-L-alanyl-D-glutamyl-meso-2,6-diaminopimelyl-D-alanyl-D-alanine-diphosphoundecaprenol + UDP-N-acetyl-alpha-D-glucosamine(2-) in the intracellular. UDP-N-acetyl-D-glucosamine:undecaprenyl-diphospho-N-acetylmuramoyl-L-alanyl-gamma-D-glutamyl-meso-2,6-diaminopimeloyl-D-alanyl-D-alanine 4-beta-N-acetylglucosaminlytransferase (EC 2.4.1.227), encoded by B600_0976.
- UDP-N-acetyl-alpha-D-glucosamine(2-) + phosphoenolpyruvate <-> UDP-N-acetyl-3-O-(1-carboxylatovinyl)-alpha-D-glucosamine + phosphate in the intracellular. Phosphoenolpyruvate:UDP-N-acetyl-D-glucosamine 1-carboxyvinyl-transferase (EC 2.5.1.7), encoded by B600_0205.
- H(+) + NADH(2-) + UDP-N-acetyl-3-O-(1-carboxylatovinyl)-alpha-D-glucosamine <-> UDP-N-acetyl-alpha-D-muramate + NAD(+) in the intracellular. UDP-N-acetylmuramate:NADP+ oxidoreductase (EC 1.1.1.158), encoded by B600_0883.
- H(+) + UDP-N-acetyl-3-O-(1-carboxylatovinyl)-alpha-D-glucosamine + NADPH <-> NADP(+) + UDP-N-acetyl-alpha-D-muramate in the intracellular. UDP-N-acetylmuramate:NADP+ oxidoreductase (EC 1.1.1.158), encoded by B600_0883.